Starch and sucrose metabolism in an organism or community that the file does not name
Subsystem of FNEB6-bin-1_model_KBase_model (celawson87/reverseEcology), a genome-scale metabolic model of an organism or community that the file does not name. It holds 6 reactions and 8 genes.
The model file names no subsystems; reactions are grouped by the subsystem or pathway that their identifiers have in BiGG, VMH, KEGG or MetaCyc, so a group may be only a fragment of its pathway.

- H2O + Maltose → 2 D-Glucose in the cytosol_0. maltose glucohydrolase (EC 3.2.1.20), encoded by ((FNEB6-bin-1.genome.CDS.2533 or FNEB6-bin-1.genome.CDS.1959)) or ((FNEB6-bin-1.genome.CDS.2317 or FNEB6-bin-1.genome.CDS.2318)).
- H2O + D-Glucoside ⇌ D-Glucose + ROH in the cytosol_0. D-Glucoside glucohydrolase (EC 3.2.1.21), encoded by FNEB6-bin-1.genome.CDS.1575.
- ATP + Glucose-1-phosphate ⇌ PPi + ADPglucose in the cytosol_0. ATP alpha D glucose 1 phosphate adenylyltransferase (EC 2.7.7.27), encoded by FNEB6-bin-1.genome.CDS.1902.
- H2O + CELB → 2 beta-D-Glucose in the cytosol_0. cellobiose glucohydrolase (EC 3.2.1.21), encoded by ((FNEB6-bin-1.genome.CDS.1955)) or ((FNEB6-bin-1.genome.CDS.1575)).
- H+ + Glucose-1-phosphate + 1,3-Bisphospho-D-glycerate ⇌ 3-Phosphoglycerate + alpha-D-glucose-1,6-biphosphate in the cytosol_0. 3 phospho D glyceroyl phosphate alpha D glucose 1 phosphate 6 phosphotransferase (EC 2.7.1.106), encoded by FNEB6-bin-1.genome.CDS.2665.
- H2O + CELB → 2 D-Glucose in the cytosol_0. cellobiose glucohydrolase (EC 3.2.1.21, 3.2.1.74), encoded by ((FNEB6-bin-1.genome.CDS.1955)) or ((FNEB6-bin-1.genome.CDS.1575)).